Model Exported from COBRA Toolbox (arendma/COMMIT): Purine metabolism
Organism: Chlamydomonas reinhardtii
119 reactions and 128 genes.

1. (S)-ureidoglycolate amidohydrolase (decarboxylating) (URDGLYCAH)
   2 H+ + H2O + (-)-Ureidoglycolate <-> CO2 + Glyoxylate + 2 Ammonium  (cytosol)
   Genes: Cre06.g276700.t1.2

2. ATP:adenylylsulfate 3'-phosphotransferase, chloroplast (AASPh), EC 2.7.1.25
   Adenosine 5'-phosphosulfate + ATP -> ADP + H+ + 3'-Phosphoadenylyl sulfate  (chloroplast)
   Genes: Cre16.g677500.t1.2

3. ATP:adenylylsulfate 3'-phosphotransferase, mitochondria (AASPm), EC 2.7.1.25
   Adenosine 5'-phosphosulfate + ATP -> ADP + H+ + 3'-Phosphoadenylyl sulfate  (mitochondria)
   Genes: Cre16.g677500.t1.2

4. ADP:ATP adenylyltransferase (ADATT), EC 2.7.7.53
   ADP + ATP + H+ -> P1,P4-Bis(5'-adenosyl) tetraphosphate + Phosphate  (nucleus)
   Genes: Cre16.g648850.t1.2

5. bis(5'-nucleosyl)-tetraphosphatase (symmetrical) (BTPS), EC 3.6.1.41
   P1,P4-Bis(5'-adenosyl) tetraphosphate + H2O -> 2 ADP + 2 H+  (nucleus)
   Genes: Cre01.g031550.t1.1

6. adenylate cyclase (ADEC)
   ATP -> cAMP + Diphosphate  (cytosol)
   Genes: Cre01.g053450.t1.1 or Cre06.g300500.t1.1 or Cre09.g387200.t1.1 or Cre07.g320750.t1.1 or Cre12.g527700.t1.1 or Cre13.g607100.t1.2 or Cre12.g547351.t1.2 or Cre14.g628850.t1.1 or Cre02.g117000.t1.1

7. adenosine 3',5'-phosphate 5'-nucleotidohydrolase (APN)
   cAMP + H2O -> AMP + H+  (cytosol)
   Genes: Cre12.g499250.t1.1 or Cre12.g509550.t1.1 or Cre14.g617650.t1.1 or Cre14.g617700.t1.1 or Cre02.g141786.t1.1 or Cre07.g342350.t1.2 or Cre11.g467673.t1.1 or Cre01.g015200.t1.1 or Cre02.g080550.t1.1 or Cre13.g605100.t1.2

8. adenylate cyclase, nucleus (ADECn), EC 4.6.1.1
   ATP -> cAMP + Diphosphate  (nucleus)
   Genes: Cre01.g053450.t1.1 or Cre06.g300500.t1.1 or Cre09.g387200.t1.1 or Cre07.g320750.t1.1 or Cre12.g527700.t1.1 or Cre13.g607100.t1.2 or Cre12.g547351.t1.2 or Cre14.g628850.t1.1 or Cre02.g117000.t1.1

9. adenosine 3',5'-phosphate 5'-nucleotidohydrolase, nucleus (APNn), EC 3.1.4.17, 3.1.4.53
   cAMP + H2O -> AMP + H+  (nucleus)
   Genes: Cre12.g499250.t1.1 or Cre12.g509550.t1.1 or Cre14.g617650.t1.1 or Cre14.g617700.t1.1 or Cre02.g141786.t1.1 or Cre07.g342350.t1.2 or Cre11.g467673.t1.1 or Cre01.g015200.t1.1 or Cre02.g080550.t1.1 or Cre13.g605100.t1.2

10. adenosine kinase, mitochondria (ADNKm)
   Adenosine + ATP -> ADP + AMP + H+  (mitochondria)
   Genes: Cre03.g204601.t1.1

11. ADP-apyrase (ADPA)
   ADP + H2O -> AMP + H+ + Phosphate  (cytosol)
   Genes: Cre06.g273500.t1.2 or Cre06.g273500.t2.1 or Cre07.g330600.t1.1 or Cre03.g184800.t1.1

12. adenylosuccinate synthase, chloroplast (ADSSh), EC 6.3.4.4
   L-Aspartate + GTP + IMP -> N6-(1,2-Dicarboxyethyl)-AMP + GDP + 3 H+ + Phosphate  (chloroplast)
   Genes: Cre17.g734100.t1.2

13. dGTP:pyruvate 2-O-phosphotransferase, mitochondria (AGPOPm), EC 2.7.1.40
   dGDP + 2 H+ + Phosphoenolpyruvate -> dGTP + Pyruvate  (mitochondria)
   Genes: Cre12.g533550.t1.1 or Cre10.g426292.t1.1 or Cre05.g234700.t1.1 or Cre03.g144847.t1.1 or Cre02.g147900.t1.1 or Cre02.g147900.t2.1 or Cre02.g147900.t3.1 or Cre02.g147900.t4.1

14. AMP-5'-nucleotidase (AMP5N)
   AMP + H2O -> Adenosine + Phosphate  (cytosol)
   Genes: Cre10.g456900.t1.2 or Cre13.g573150.t1.1

15. adenosine deaminase (ADNDA)
   Adenosine + H+ + H2O -> Inosine + Ammonium  (cytosol)
   Genes: Cre03.g161000.t1.1 or Cre05.g246377.t1.1

16. Inosine ribohydrolase (ISRH)
   H2O + Inosine -> Hypoxanthine + D-Ribose  (cytosol)
   Genes: Cre04.g224100.t1.2 or Cre04.g224100.t2.1

17. hypoxanthine phosphoribosyltransferase (HPRT)
   Hypoxanthine + 5-Phospho-alpha-D-ribose 1-diphosphate <-> IMP + Diphosphate  (cytosol)
   Genes: Cre17.g708100.t1.2 or Cre04.g217934.t1.1 or Cre08.g358900.t1.2

18. IMP cyclohydrolase (ICH)
   5-Formamido-1-(5-phospho-D-ribosyl)imidazole-4-carboxamide <-> H2O + IMP  (cytosol)
   Genes: Cre12.g537581.t1.1

19. adenylosuccinate synthase (ADSS), EC 6.3.4.4
   L-Aspartate + GTP + IMP -> N6-(1,2-Dicarboxyethyl)-AMP + GDP + 2 H+ + Phosphate  (cytosol)
   Genes: Cre17.g734100.t1.2

20. N6-(1,2-dicarboxyethyl)AMP AMP-lyase (fumarate-forming) (AAL_fum)
   N6-(1,2-Dicarboxyethyl)-AMP -> AMP + Fumarate  (cytosol)
   Genes: Cre13.g565450.t1.2 or Cre13.g565321.t1.1

21. 1-(5'-Phosphoribosyl)-5-amino-4-(N-succinocarboxamide)-imidazole AMP-lyase (AIAL)
   (S)-2-[5-Amino-1-(5-phospho-D-ribosyl)imidazole-4-carboxamido]succinate <-> 5-Amino-1-(5-Phospho-D-ribosyl)imidazole-4-carboxamide + Fumarate  (cytosol)
   Genes: Cre13.g565450.t1.2 or Cre13.g565321.t1.1

22. phosphoribosylaminoimidazolecarboxamide formyltransferase (FPAIF)
   10-Formyltetrahydrofolate + 5-Amino-1-(5-Phospho-D-ribosyl)imidazole-4-carboxamide <-> 5-Formamido-1-(5-phospho-D-ribosyl)imidazole-4-carboxamide + 5,6,7,8-Tetrahydrofolate  (cytosol)
   Genes: Cre12.g537581.t1.1

23. phosphoribosylglycinamide formyltransferase, cytosol (FPGFT)
   10-Formyltetrahydrofolate + N1-(5-Phospho-D-ribosyl)glycinamide <-> N2-Formyl-N1-(5-phospho-D-ribosyl)glycinamide + H+ + 5,6,7,8-Tetrahydrofolate  (cytosol)
   Genes: Cre12.g550700.t1.2

24. phosphoribosylformylglycinamidine synthase (PRFGS), EC 6.3.5.3
   ATP + N2-Formyl-N1-(5-phospho-D-ribosyl)glycinamide + L-Glutamine + H2O -> ADP + 2-(Formamido)-N1-(5-phospho-D-ribosyl)acetamidine + L-Glutamate + H+ + Phosphate  (cytosol)
   Genes: Cre08.g364800.t1.2

25. phosphoribosylformylglycinamidine cyclo-ligase (PRFGCL), EC 6.3.3.1
   ATP + 2-(Formamido)-N1-(5-phospho-D-ribosyl)acetamidine -> ADP + 5-amino-1-(5-phospho-D-ribosyl)imidazole + Phosphate  (cytosol)
   Genes: Cre07.g318750.t1.2

26. phosphoribosylaminoimidazole carboxylase, cytosol (PRAIC), EC 4.1.1.21
   5-amino-1-(5-phospho-D-ribosyl)imidazole + CO2 <-> 5-amino-1-(5-phospho-D-ribosyl)imidazole-4-carboxylate + 2 H+  (cytosol)
   Genes: Cre12.g503300.t1.2

27. phosphoribosylaminoimidazolesuccinocarboxamide synthase, cytosol (PRAIS), EC 6.3.3.1
   5-amino-1-(5-phospho-D-ribosyl)imidazole-4-carboxylate + L-Aspartate + ATP -> (S)-2-[5-Amino-1-(5-phospho-D-ribosyl)imidazole-4-carboxamido]succinate + ADP + H+ + Phosphate  (cytosol)
   Genes: Cre03.g202113.t1.1

28. IMP-5'-nucleotidase (I5NT)
   H2O + IMP -> Inosine + Phosphate  (cytosol)
   Genes: Cre10.g456900.t1.2 or Cre13.g573150.t1.1

29. Inosine hydrolase (INSH), EC 3.2.2.1, 3.2.2.2, 3.2.2.8
   H2O + Inosine -> Hypoxanthine + D-Ribose  (cytosol)
   Genes: Cre06.g271050.t1.1 or Cre09.g411500.t1.1 or Cre09.g411500.t2.1

30. xanthine dehydrogenase (XANDH)
   H2O + Hypoxanthine + Nicotinamide adenine dinucleotide -> H+ + Nicotinamide adenine dinucleotide - reduced + Xanthine  (cytosol)
   Genes: Cre12.g545101.t1.1

31. XMP:pyrophosphate phosphoribosyltransferase (XPPRT)
   5-Phospho-alpha-D-ribose 1-diphosphate + Xanthine <-> Diphosphate + Xanthosine 5'-phosphate  (cytosol)
   Genes: Cre17.g708100.t1.2 or Cre04.g217934.t1.1 or Cre08.g358900.t1.2

32. GMP synthase, cytosol (GMPS), EC 6.3.5.2
   ATP + Ammonium + Xanthosine 5'-phosphate -> AMP + GMP + 2 H+ + Diphosphate  (cytosol)
   Genes: Cre02.g092900.t1.2

33. GMP:diphosphate 5-phospho-alpha-D-ribosyltransferase (GPAR), EC 2.4.2.22, 2.4.2.7, 2.4.2.8
   Guanine + H+ + 5-Phospho-alpha-D-ribose 1-diphosphate <-> GMP + Diphosphate  (cytosol)
   Genes: Cre17.g704850.t1.2 or Cre17.g708100.t1.2 or Cre04.g217934.t1.1 or Cre08.g358900.t1.2

34. ATP:GMP phosphotransferase (AGPT)
   ATP + GMP -> ADP + GDP  (cytosol)
   Genes: Cre02.g084950.t1.2 or Cre09.g394102.t1.1 or Cre08.g377350.t1.1

35. GMP-5'-nucleotidase (GMP5N), EC 3.1.3.5
   GMP + H2O -> Guanosine + H+ + Phosphate  (cytosol)
   Genes: Cre10.g456900.t1.2 or Cre13.g573150.t1.1

36. ribosylpyrimidine nucleosidase (RSPN)
   Guanosine + H2O -> Guanine + D-Ribose  (cytosol)
   Genes: Cre04.g224100.t1.2 or Cre04.g224100.t2.1

37. guanine deaminase (GUAD), EC 3.5.4.3
   Guanine + 2 H+ + H2O -> Ammonium + Xanthine  (cytosol)
   Genes: Cre03.g145267.t1.1

38. xanthine dehydrogenase (XNDH)
   H2O + Nicotinamide adenine dinucleotide + Xanthine -> H+ + Nicotinamide adenine dinucleotide - reduced + Urate  (cytosol)
   Genes: Cre12.g545101.t1.1

39. GMP synthase (glutamine-hydrolysing), cytosol (GMPS_glu)
   ATP + L-Glutamine + H2O + Xanthosine 5'-phosphate -> AMP + L-Glutamate + GMP + 2 H+ + Diphosphate  (cytosol)
   Genes: Cre02.g092900.t1.2

40. XMP-5'-nucleotidase (X5NT)
   H2O + Xanthosine 5'-phosphate -> Phosphate + Xanthosine  (cytosol)
   Genes: Cre10.g456900.t1.2 or Cre13.g573150.t1.1

41. Xanthosine ribohydrolase (XTSNRH)
   H2O + Xanthosine -> D-Ribose + Xanthine  (cytosol)
   Genes: Cre04.g224100.t1.2 or Cre04.g224100.t2.1

42. IMP dehydrogenase (IMPD), EC 1.1.1.205
   H2O + IMP + Nicotinamide adenine dinucleotide -> H+ + Nicotinamide adenine dinucleotide - reduced + Xanthosine 5'-phosphate  (cytosol)
   Genes: Cre14.g614300.t1.2

43. adenosine kinase (ADNK)
   Adenosine + ATP -> ADP + AMP + H+  (cytosol)
   Genes: Cre03.g204601.t1.1

44. Adenosine ribohydrolase (ADRH)
   Adenosine + H2O -> Adenine + D-Ribose  (cytosol)
   Genes: Cre04.g224100.t1.2 or Cre04.g224100.t2.1

45. AMP:diphosphate phospho-D-ribosyltransferase (APPRT)
   Adenine + 5-Phospho-alpha-D-ribose 1-diphosphate <-> AMP + Diphosphate  (cytosol)
   Genes: Cre17.g704850.t1.2 or Cre17.g708100.t1.2 or Cre04.g217934.t1.1 or Cre08.g358900.t1.2

46. AMP deaminase (AMPD)
   AMP + H+ + H2O -> IMP + Ammonium  (cytosol)
   Genes: Cre12.g531700.t1.1

47. APS:ATP adenylyltransferase (APATT), EC 2.7.7.53
   Adenosine 5'-phosphosulfate + ATP -> P1,P4-Bis(5'-adenosyl) tetraphosphate + Sulfate  (nucleus)
   Genes: Cre16.g648850.t1.2

48. ADP-ribose diphosphatase (ARDP)
   ADPribose + H2O -> AMP + 2 H+ + alpha-D-Ribose 5-phosphate  (cytosol)
   Genes: Cre16.g658075.t1.1 or Cre03.g189450.t1.2 or Cre03.g189500.t1.2 or Cre08.g367800.t1.2 or Cre06.g285200.t1.1 or Cre08.g373550.t1.2 or Cre02.g106500.t1.2 or Cre03.g184400.t1.2 or Cre09.g396900.t1.2

49. ribose-phosphate diphosphokinase (R5PDP)
   ATP + alpha-D-Ribose 5-phosphate -> AMP + H+ + 5-Phospho-alpha-D-ribose 1-diphosphate  (cytosol)
   Genes: Cre08.g378850.t1.2 or Cre09.g394550.t1.2

50. 5-phosphoribosylamine:diphosphate phospho-alpha-D-ribosyltransferase (glutamate-amidating) (PRDPAR)
   L-Glutamine + H2O + 5-Phospho-alpha-D-ribose 1-diphosphate -> L-Glutamate + Diphosphate + 5-Phospho-beta-D-ribosylamine  (cytosol)
   Genes: Cre05.g234638.t1.1

51. phosphoribosylamine---glycine ligase (PPRGL), EC 6.3.4.13
   ATP + Glycine + 5-Phospho-beta-D-ribosylamine -> ADP + N1-(5-Phospho-D-ribosyl)glycinamide + 2 H+ + Phosphate  (cytosol)
   Genes: Cre18.g749497.t1.1 or Cre18.g749647.t1.1

52. ATP:AMP phosphotransferase (ATAM)
   AMP + ATP -> 2 ADP  (cytosol)
   Genes: Cre12.g557600.t1.1 or Cre02.g081550.t1.2 or Cre08.g377100.t1.2

53. ATP:AMP phosphotransferase, chloroplast (ATAMh), EC 2.7.4.3
   AMP + ATP -> 2 ADP  (chloroplast)
   Genes: Cre12.g494850.t1.2 or Cre02.g081550.t1.2 or Cre08.g377100.t1.2

54. ATP:AMP phosphotransferase, mitochondria (ATAMm)
   AMP + ATP -> 2 ADP  (mitochondria)
   Genes: Cre02.g081550.t1.2 or Cre08.g377100.t1.2

55. ATP:dAMP phosphotransferase, chloroplast (ATDAMh), EC 2.7.4.11, 2.7.4.13, 2.7.4.3
   ATP + dAMP -> ADP + dADP  (chloroplast)
   Genes: Cre12.g494850.t1.2 or Cre02.g081550.t1.2 or Cre08.g377100.t1.2

56. ATP:dAMP phosphotransferase, mitochondria (ATDAMm), EC 2.7.4.11, 2.7.4.13, 2.7.4.3
   ATP + dAMP -> ADP + dADP  (mitochondria)
   Genes: Cre02.g081550.t1.2 or Cre08.g377100.t1.2

57. dATP:pyruvate 2-O-phosphotransferase (DAPOP), EC 2.7.1.40
   dADP + H+ + Phosphoenolpyruvate -> dATP + Pyruvate  (mitochondria)
   Genes: Cre12.g533550.t1.1 or Cre06.g280950.t1.2 or Cre10.g426292.t1.1 or Cre05.g234700.t1.1 or Cre03.g144847.t1.1 or Cre02.g147900.t1.1 or Cre02.g147900.t2.1 or Cre02.g147900.t3.1 or Cre02.g147900.t4.1

58. nucleoside-diphosphate kinase, mitochondria (NDPKm)
   ATP + dADP -> ADP + dATP  (mitochondria)
   Genes: Cre07.g325734.t1.1

59. ATP:dGDP phosphotransferase, mitochondria (ATDGDm), EC 2.7.4.6
   ATP + dGDP + H+ -> ADP + dGTP  (mitochondria)
   Genes: Cre07.g325734.t1.1

60. ATP:GDP phosphotransferase (ATGD)
   ATP + GDP -> ADP + GTP  (cytosol)
   Genes: Cre12.g558700.t1.2 or Cre16.g650550.t1.2 or Cre16.g650550.t2.1 or Cre16.g654300.t1.2 or Cre07.g325734.t1.1

61. ATP:GDP phosphotransferase, mitochondria (ATGDm), EC 2.7.4.6
   ATP + GDP + H+ -> ADP + GTP  (mitochondria)
   Genes: Cre07.g325734.t1.1

62. ATP:IDP phosphotransferase, mitochondria (ATIDm)
   ATP + IDP -> ADP + ITP  (mitochondria)
   Genes: Cre07.g325734.t1.1

63. ATP phosphohydrolase (ATPPH)
   ATP + H2O -> ADP + H+ + Phosphate  (cytosol)
   Genes: Cre16.g682050.t1.1 or Cre16.g682050.t2.1 or Cre01.g038151.t1.1 or Cre06.g273500.t1.2 or Cre06.g273500.t2.1 or Cre07.g330600.t1.1

64. ATP phosphohydrolase, mitochondria (ATPPHm), EC 3.6.1.15, 3.6.1.3, 3.6.1.5
   ATP + H2O -> ADP + H+ + Phosphate  (mitochondria)
   Genes: Cre01.g038151.t1.1 or Cre06.g273500.t1.2 or Cre06.g273500.t2.1 or Cre07.g330600.t1.1

65. bis(5'-adenosyl)-triphosphatase (BTP), EC 3.6.1.29
   P1,P3-Bis(5'-adenosyl) triphosphate + H2O -> ADP + AMP + 2 H+  (nucleus)
   Genes: Cre06.g273000.t1.2 or Cre11.g467717.t1.1

66. 2'-Deoxyadenosine 5'-diphosphate:oxidized-thioredoxin 2'-oxidoreductase (DAOTO)
   ADP + Reduced thioredoxin -> dADP + H2O + Oxidized thioredoxin  (cytosol)
   Genes: (Cre12.g492950.t1.2 and Cre12.g491050.t1.2 and Cre12.g554850.t1.2) or (Cre12.g492950.t1.2 and Cre12.g509400.t1.2 and Cre12.g554850.t1.2) or (Cre12.g492950.t1.2 and Cre12.g491050.t1.2 and Cre09.g391900.t1.1) or (Cre12.g492950.t1.2 and Cre12.g509400.t1.2 and Cre09.g391900.t1.1)

67. nucleoside-diphosphate kinase (NDPK)
   ATP + dADP -> ADP + dATP  (cytosol)
   Genes: Cre12.g558700.t1.2 or Cre16.g650550.t1.2 or Cre16.g650550.t2.1 or Cre16.g654300.t1.2 or Cre07.g325734.t1.1

68. 2'-Deoxyguanosine 5'-diphosphate:oxidized-thioredoxin 2'-oxidoreductase (DGOTO)
   GDP + Reduced thioredoxin -> dGDP + H2O + Oxidized thioredoxin  (cytosol)
   Genes: (Cre12.g492950.t1.2 and Cre12.g491050.t1.2 and Cre12.g554850.t1.2) or (Cre12.g492950.t1.2 and Cre12.g509400.t1.2 and Cre12.g554850.t1.2) or (Cre12.g492950.t1.2 and Cre12.g491050.t1.2 and Cre09.g391900.t1.1) or (Cre12.g492950.t1.2 and Cre12.g509400.t1.2 and Cre09.g391900.t1.1)

69. dGTP:pyruvate 2-O-phosphotransferase, cytosol (AGPOP), EC 2.7.1.40
   dGDP + H+ + Phosphoenolpyruvate -> dGTP + Pyruvate  (cytosol)
   Genes: Cre12.g533550.t1.1 or Cre06.g280950.t1.2 or Cre10.g426292.t1.1 or Cre05.g234700.t1.1 or Cre03.g144847.t1.1 or Cre02.g147900.t1.1 or Cre02.g147900.t2.1 or Cre02.g147900.t3.1 or Cre02.g147900.t4.1

70. 2'-Deoxyguanosine 5'-triphosphate diphosphohydrolase (DGTD)
   dGTP + H2O -> dGMP + H+ + Diphosphate  (cytosol)
   Genes: Cre02.g095089.t1.1

71. 2'-Deoxyguanosine 5'-monophosphate phosphohydrolase (DMPH)
   dGMP + H2O <-> Deoxyguanosine + Phosphate  (cytosol)
   Genes: Cre10.g456900.t1.2 or Cre13.g573150.t1.1

72. ATP:deoxynucleoside 5'-phosphotransferase (DGSNPT)
   ATP + Deoxyguanosine -> ADP + dGMP + H+  (cytosol)
   Genes: Cre02.g095350.t1.1

73. ATP:dGMP phosphotransferase (ATDGM)
   ATP + dGMP -> ADP + dGDP  (cytosol)
   Genes: Cre02.g084950.t1.2 or Cre09.g394102.t1.1 or Cre08.g377350.t1.1

74. ATP:dGDP phosphotransferase (ATDGD)
   ATP + dGDP -> ADP + dGTP  (cytosol)
   Genes: Cre12.g558700.t1.2 or Cre16.g650550.t1.2 or Cre16.g650550.t2.1 or Cre16.g654300.t1.2 or Cre07.g325734.t1.1

75. GDP-apyrase (GDPA)
   GDP + H2O -> GMP + H+ + Phosphate  (cytosol)
   Genes: Cre06.g273500.t1.2 or Cre06.g273500.t2.1 or Cre07.g330600.t1.1 or Cre03.g184800.t1.1

76. GTP-apyrase (GTPA)
   GTP + H2O -> GDP + H+ + Phosphate  (cytosol)
   Genes: Cre06.g273500.t1.2 or Cre06.g273500.t2.1 or Cre07.g330600.t1.1

77. ATP:GTP 3'-diphosphotransferase (GTPDPK), EC 2.7.6.5
   ATP + GTP -> AMP + Guanosine 3'-diphosphate 5'-triphosphate  (cytosol)
   Genes: Cre03.g159800.t1.1 or Cre14.g621351.t1.1

78. Guanosine 3'-diphosphate 5'-triphosphate 5'-phosphohydrolase (GDTP), EC 3.6.1.11, 3.6.1.40
   Guanosine 3'-diphosphate 5'-triphosphate + H2O <-> 2 H+ + Phosphate + Guanosine 3',5'-bis(diphosphate)  (cytosol)
   Genes: Cre10.g436500.t1.2

79. guanosine-3',5'-bis(diphosphate) 3'-diphosphatase (GBDP)
   H2O + Guanosine 3',5'-bis(diphosphate) <-> GDP + Diphosphate  (cytosol)
   Genes: Cre03.g159800.t1.1 or Cre14.g621351.t1.1

80. GTP:pyruvate 2-O-phosphotransferase, Cytosol (GTPOP)
   GDP + H+ + Phosphoenolpyruvate -> GTP + Pyruvate  (cytosol)
   Genes: Cre12.g533550.t1.1 or Cre06.g280950.t1.2 or Cre10.g426292.t1.1 or Cre05.g234700.t1.1 or Cre03.g144847.t1.1 or Cre02.g147900.t1.1 or Cre02.g147900.t2.1 or Cre02.g147900.t3.1 or Cre02.g147900.t4.1

81. GTP:pyruvate 2-O-phosphotransferase, mitochondria (GTPOPm), EC 2.7.1.40
   GDP + 2 H+ + Phosphoenolpyruvate -> GTP + Pyruvate  (mitochondria)
   Genes: Cre12.g533550.t1.1 or Cre10.g426292.t1.1 or Cre05.g234700.t1.1 or Cre03.g144847.t1.1 or Cre02.g147900.t1.1 or Cre02.g147900.t2.1 or Cre02.g147900.t3.1 or Cre02.g147900.t4.1

82. guanylate cyclase (GUAC), EC 4.6.1.1, 4.6.1.2
   GTP -> 3',5'-Cyclic GMP + H+ + Diphosphate  (cytosol)
   Genes: Cre01.g053450.t1.1 or Cre16.g649050.t1.1 or Cre16.g649050.t2.1 or Cre07.g320700.t1.1 or Cre07.g321150.t1.1 or Cre07.g348650.t1.2 or Cre09.g387350.t1.2 or Cre09.g388650.t1.1 or Cre09.g387200.t1.1 or Cre07.g320750.t1.1 or Cre12.g527700.t1.1 or Cre13.g607100.t1.2 or Cre12.g547351.t1.2 or Cre14.g628850.t1.1 or Cre02.g117000.t1.1 or Cre13.g564800.t1.1 or Cre16.g688901.t1.2

83. Guanosine 3',5'-cyclic phosphate 5'-nucleotidohydrolase (GCPN), EC 3.1.4.17, 3.1.4.35
   3',5'-Cyclic GMP + H2O -> GMP  (cytosol)
   Genes: Cre12.g499250.t1.1 or Cre12.g499300.t1.2 or Cre14.g617650.t1.1 or Cre14.g617700.t1.1 or Cre02.g141786.t1.1 or Cre11.g467673.t1.1

84. guanylate cyclase, nucleus (GUACn), EC 4.6.1.1, 4.6.1.2
   GTP -> 3',5'-Cyclic GMP + H+ + Diphosphate  (nucleus)
   Genes: Cre01.g053450.t1.1 or Cre16.g649050.t1.1 or Cre16.g649050.t2.1 or Cre07.g320700.t1.1 or Cre07.g321150.t1.1 or Cre07.g348650.t1.2 or Cre09.g387350.t1.2 or Cre09.g388650.t1.1

85. Guanosine 3',5'-cyclic phosphate 5'-nucleotidohydrolase, nucleus (GCPNn), EC 3.1.4.17, 3.1.4.35
   3',5'-Cyclic GMP + H2O -> GMP + H+  (nucleus)
   Genes: Cre12.g499250.t1.1 or Cre12.g499300.t1.2 or Cre14.g617650.t1.1 or Cre14.g617700.t1.1 or Cre02.g141786.t1.1 or Cre11.g467673.t1.1

86. IMP dehydrogenase, mitochondria (IMPDm), EC 1.1.1.205
   H2O + IMP + Nicotinamide adenine dinucleotide -> H+ + Nicotinamide adenine dinucleotide - reduced + Xanthosine 5'-phosphate  (mitochondria)
   Genes: Cre14.g614300.t1.2

87. GMP synthase (glutamine-hydrolysing), mitochondria (GMPS_glu_m), EC 6.3.5.2
   ATP + L-Glutamine + H2O + Xanthosine 5'-phosphate -> AMP + L-Glutamate + GMP + 4 H+ + Diphosphate  (mitochondria)
   Genes: Cre02.g092900.t1.2

88. GMP synthase, mitochondria (GMPSm), EC 6.3.5.2
   ATP + Ammonium + Xanthosine 5'-phosphate -> AMP + GMP + 4 H+ + Diphosphate  (mitochondria)
   Genes: Cre02.g092900.t1.2

89. nucleoside-triphosphate diphosphatase (GTP) (NTDP)
   GTP + H2O -> GMP + H+ + Diphosphate  (cytosol)
   Genes: Cre02.g095089.t1.1

90. nucleoside-triphosphate diphosphatase (XTP) (NTPD)
   H2O + XTP -> H+ + Diphosphate + Xanthosine 5'-phosphate  (cytosol)
   Genes: Cre02.g095089.t1.1

91. phosphoribosylamine---glycine ligase, chloroplast (PPRGLh), EC 6.3.4.13
   ATP + Glycine + 5-Phospho-beta-D-ribosylamine -> ADP + N1-(5-Phospho-D-ribosyl)glycinamide + H+ + Phosphate  (chloroplast)
   Genes: Cre18.g749497.t1.1 or Cre18.g749647.t1.1

92. phosphoribosylformylglycinamidine synthase, chloroplast (PRFGSh), EC 6.3.5.3
   ATP + N2-Formyl-N1-(5-phospho-D-ribosyl)glycinamide + L-Glutamine + H2O -> ADP + 2-(Formamido)-N1-(5-phospho-D-ribosyl)acetamidine + L-Glutamate + H+ + Phosphate  (chloroplast)
   Genes: Cre08.g364800.t1.2

93. phosphoribosylformylglycinamidine cyclo-ligase, chloroplast (PRFGCLh), EC 6.3.3.1
   ATP + 2-(Formamido)-N1-(5-phospho-D-ribosyl)acetamidine -> ADP + 5-amino-1-(5-phospho-D-ribosyl)imidazole + H+ + Phosphate  (chloroplast)
   Genes: Cre07.g318750.t1.2

94. phosphoribosylaminoimidazole carboxylase, chloroplast (PRAICh), EC 4.1.1.21
   5-amino-1-(5-phospho-D-ribosyl)imidazole + CO2 <-> 5-amino-1-(5-phospho-D-ribosyl)imidazole-4-carboxylate + H+  (chloroplast)
   Genes: Cre12.g503300.t1.2

95. phosphoribosylaminoimidazolesuccinocarboxamide synthase, chloroplast (PRAISh), EC 6.3.2.6
   5-amino-1-(5-phospho-D-ribosyl)imidazole-4-carboxylate + L-Aspartate + ATP -> (S)-2-[5-Amino-1-(5-phospho-D-ribosyl)imidazole-4-carboxamido]succinate + ADP + H+ + Phosphate  (chloroplast)
   Genes: Cre03.g202113.t1.1

96. sulfate adenylyltransferase (SUAT)
   ATP + H+ + Sulfate -> Adenosine 5'-phosphosulfate + Diphosphate  (cytosol)
   Genes: Cre02.g107450.t1.2 or Cre03.g203850.t1.2

97. ATP:adenylylsulfate 3'-phosphotransferase (AASP)
   Adenosine 5'-phosphosulfate + ATP -> ADP + H+ + 3'-Phosphoadenylyl sulfate  (cytosol)
   Genes: Cre16.g677500.t1.2

98. 3'-Phosphoadenylylsulfate:protein-tyrosine O-sulfotransferase (PAPSTYRST)
   3'-Phosphoadenylyl sulfate + L-Tyrosine -> Adenosine 3',5'-bisphosphate + Protein L-tyrosine sulfate  (cytosol)
   Genes: Cre10.g465450.t1.2

99. Adenosine 3',5'-bisphosphate 3'-phosphohydrolase (BPNT), EC 3.1.3.7, 3.1.3.97
   H2O + Adenosine 3',5'-bisphosphate -> AMP + Phosphate  (cytosol)
   Genes: Cre08.g376100.t1.2 or Cre01.g030250.t1.2

100. urate oxidase (URO), EC 1.7.3.3
   H2O + O2 + Urate -> 5-Hydroxyisourate + H+ + Hydrogen peroxide  (mitochondria)
   Genes: Cre12.g504950.t1.2

101. hydroxyisourate hydrolase (HIUH), EC 3.5.2.17
   5-Hydroxyisourate + H2O -> 5-Hydroxy-2-oxo-4-ureido-2,5-dihydro-1H-imidazole-5-carboxylate  (mitochondria)
   Genes: Cre17.g735950.t1.2

102. allantoin synthetase (ATS)
   5-Hydroxy-2-oxo-4-ureido-2,5-dihydro-1H-imidazole-5-carboxylate -> Allantoin + CO2 + H+  (mitochondria)

103. (S)(+)-allantoin amidohydrolase (ATNAH), EC 3.5.2.5
   Allantoin + H+ + H2O -> Allantoate  (mitochondria)
   Genes: Cre13.g592050.t1.2

104. allantoate amidinohydrolase (ATAH), EC 3.5.3.4
   Allantoate + H+ + H2O <-> (-)-Ureidoglycolate + Urea  (mitochondria)

105. ureidoglycine aminohydrolase (UGAH), EC 3.5.3.9
   H+ + H2O + Ureidoglycine <-> Ammonium + (-)-Ureidoglycolate  (mitochondria)
   Genes: Cre06.g290000.t1.1

106. allantoate amidinohydrolase (decarboxylating) (ATAH_co2), EC 3.5.3.9
   Allantoate + H+ + H2O -> CO2 + Ammonium + Ureidoglycine  (mitochondria)
   Genes: Cre13.g580700.t1.1

107. ATP:AMP phosphotransferase, flagella (ATAMf)
   AMP + ATP -> 2 ADP  (flagellum)
   Genes: Cre12.g519950.t1.1

108. ATP:GMP phosphotransferase (AGPTf)
   ATP + GMP -> ADP + GDP  (flagellum)
   Genes: Cre12.g519950.t1.1

109. urate oxidase (NADH dependent) (URO2)
   Nicotinamide adenine dinucleotide - reduced + O2 + Urate -> 5-Hydroxyisourate + H2O + Nicotinamide adenine dinucleotide  (mitochondria)
   Genes: Cre16.g652050.t1.2

110. Uridine hydrolase (URIH), EC 3.2.2.3
   H2O + Uridine -> D-Ribose + Uracil  (cytosol)
   Genes: Cre06.g271050.t1.1 or Cre09.g411500.t1.1 or Cre09.g411500.t2.1

111. ATP:deoxynucleoside 5'-phosphotransferase (DCYTPT)
   ATP + Deoxycytidine -> ADP + dCMP + H+  (cytosol)
   Genes: Cre02.g095350.t1.1

112. 2'-Deoxyadenosine 5'-monophosphate phosphohydrolase (DAMPH)
   dAMP + H2O <-> Deoxyadenosine + Phosphate  (cytosol)
   Genes: Cre10.g456900.t1.2 or Cre13.g573150.t1.1

113. adenosine deaminase (ADEDA)
   Deoxyadenosine + H+ + H2O -> Deoxyinosine + Ammonium  (cytosol)
   Genes: Cre03.g161000.t1.1 or Cre05.g246377.t1.1

114. ATP:deoxynucleoside 5'-phosphotransferase (DAD2PT)
   ATP + Deoxyadenosine -> ADP + dAMP + H+  (cytosol)
   Genes: Cre02.g095350.t1.1

115. ATP:dAMP phosphotransferase (ATDAM)
   ATP + dAMP -> ADP + dADP  (cytosol)
   Genes: Cre12.g557600.t1.1 or Cre02.g081550.t1.2 or Cre08.g377100.t1.2

116. ATP:IDP phosphotransferase (ATID)
   ATP + IDP -> ADP + ITP  (cytosol)
   Genes: Cre12.g558700.t1.2 or Cre16.g650550.t1.2 or Cre16.g650550.t2.1 or Cre16.g654300.t1.2 or Cre07.g325734.t1.1

117. ITP-apyrase (ITPA)
   H2O + ITP -> H+ + IDP + Phosphate  (cytosol)
   Genes: Cre06.g273500.t1.2 or Cre06.g273500.t2.1 or Cre07.g330600.t1.1

118. IDP-apyrase (IDPA), EC 3.6.1.5, 3.6.1.6, 3.6.1.64
   H2O + IDP -> H+ + IMP + Phosphate  (cytosol)
   Genes: Cre06.g273500.t1.2 or Cre06.g273500.t2.1 or Cre07.g330600.t1.1

119. Inosine 5'-triphosphate pyrophosphohydrolase (ITPP)
   H2O + ITP -> H+ + IMP + Diphosphate  (cytosol)
   Genes: Cre02.g095089.t1.1 or Cre13.g568950.t1.1